One subsystem of ModelinRefCondition_dgdg183_6_9_12_c (bgoli/cbmpy-dev), a genome-scale metabolic model of an organism or community that the file does not name: 24 reactions.
The model file names no subsystems; reactions are grouped by the subsystem or pathway that their identifiers have in BiGG, VMH, KEGG or MetaCyc, so a group may be only a fragment of its pathway.

1. glycerol-3-phosphate acyltransferase (C16_1), EC 2.3.1.15
   cis-hexadec-9-enoyl-[acyl-carrier protein] (n-C16_1) + Glycerol 3-phosphate → acyl carrier protein + 1-hexadec-9-enoyl-sn-glycerol 3-phosphate  (cytosol)

2. 1-hexadec-7-enoyl-sn-glycerol 3-phosphate O-acyltransferase (n-C16_1), EC 2.3.1.51
   cis-hexadec-9-enoyl-[acyl-carrier protein] (n-C16_1) + 1-hexadec-9-enoyl-sn-glycerol 3-phosphate → acyl carrier protein + 1,2-dihexadec-9-enoyl-sn-glycerol 3-phosphate  (cytosol)

3. Phosphatidate phosphatase (n-C16_1)
   H2O + 1,2-dihexadec-9-enoyl-sn-glycerol 3-phosphate → Phosphate + 1,2-Diacyl-sn-glycerol (dihexadec-9-enoyl, n-C16_1)  (cytosol)

4. CDP-diacylglycerol synthetase (n-C16_1), EC 2.7.7.41
   H+ + 1,2-dihexadec-9-enoyl-sn-glycerol 3-phosphate + CTP → Diphosphate + CDP-1,2-dihexadec-9-enoylglycerol  (cytosol)

5. Phosphatidylglycerol synthase (n-C16_1), EC 2.7.8.5
   CDP-1,2-dihexadec-9-enoylglycerol + Glycerol 3-phosphate → H+ + CMP + Phosphatidylglycerophosphate (dihexadec-9-enoyl, n-C16_1)  (cytosol)

6. phosphatidylglycerol phosphate phosphatase (n-C16_1), EC 3.1.3.27
   H2O + Phosphatidylglycerophosphate (dihexadec-9-enoyl, n-C16_1) → Phosphate + Phosphatidylglycerol (dihexadec-9-enoyl, n-C16_1)  (cytosol)

7. glycerol-3-phosphate acyltransferase (C16_0), EC 2.3.1.15
   Palmitoyl-ACP (n-C16_0ACP) + Glycerol 3-phosphate → acyl carrier protein + 1-hexadecanoyl-sn-glycerol 3-phosphate  (cytosol)

8. 1-hexadecanoyl-sn-glycerol 3-phosphate O-acyltransferase (n-C16_0), EC 2.3.1.51
   Palmitoyl-ACP (n-C16_0ACP) + 1-hexadecanoyl-sn-glycerol 3-phosphate → acyl carrier protein + 1,2-dihexadecanoyl-sn-glycerol 3-phosphate  (cytosol)

9. CDP-diacylglycerol synthetase (n-C16_0), EC 2.7.7.41
   H+ + 1,2-dihexadecanoyl-sn-glycerol 3-phosphate + CTP → Diphosphate + CDP-1,2-dihexadecanoylglycerol  (cytosol)

10. Phosphatidylglycerol synthase (n-C16_0), EC 2.7.8.5
   CDP-1,2-dihexadecanoylglycerol + Glycerol 3-phosphate → H+ + CMP + Phosphatidylglycerophosphate (dihexadecanoyl, n-C16_0)  (cytosol)

11. phosphatidylglycerol phosphate phosphatase (n-C16_0), EC 3.1.3.27
   H2O + Phosphatidylglycerophosphate (dihexadecanoyl, n-C16_0) → Phosphate + Phosphatidylglycerol (dihexadecanoyl, n-C16_0)  (cytosol)

12. Phosphatidate phosphatase (n-C16_0), EC 3.1.3.4
   H2O + 1,2-dihexadecanoyl-sn-glycerol 3-phosphate → Phosphate + 1,2-Diacyl-sn-glycerol (dihexadecanoyl, n-C16_0)  (cytosol)

13. glycerol-3-phosphate acyltransferase (C18_1), EC 2.3.1.15
   cis-octadec-11-enoyl-[acyl-carrier protein] (n-C18_1) + Glycerol 3-phosphate → acyl carrier protein + 1-octadec-11-enoyl-sn-glycerol 3-phosphate  (cytosol)

14. 1-octadec-7-enoyl-sn-glycerol 3-phosphate O-acyltransferase (n-C18_1), EC 2.3.1.51
   1-octadec-11-enoyl-sn-glycerol 3-phosphate + cis-octadec-11-enoyl-[acyl-carrier protein] (n-C18_1) → acyl carrier protein + 1,2-dioctadec-11-enoyl-sn-glycerol 3-phosphate  (cytosol)

15. CDP-diacylglycerol synthetase (n-C18_1), EC 2.7.7.41
   H+ + 1,2-dioctadec-11-enoyl-sn-glycerol 3-phosphate + CTP → Diphosphate + CDP-1,2-dioctadec-11-enoylglycerol  (cytosol)

16. Phosphatidylglycerol synthase (n-C18_1), EC 2.7.8.5
   CDP-1,2-dioctadec-11-enoylglycerol + Glycerol 3-phosphate → H+ + CMP + Phosphatidylglycerophosphate (dioctadec-11-enoyl, n-C18_1)  (cytosol)

17. phosphatidylglycerol phosphate phosphatase (n-C18_1), EC 3.1.3.27
   H2O + Phosphatidylglycerophosphate (dioctadec-11-enoyl, n-C18_1) → Phosphate + Phosphatidylglycerol (dioctadec-enoyl, n-C18_1)  (cytosol)

18. Phosphatidate phosphatase (n-C18_1)
   H2O + 1,2-dioctadec-11-enoyl-sn-glycerol 3-phosphate → Phosphate + 1,2-Diacyl-sn-glycerol (dioctadec-11-enoyl, n-C18_1)  (cytosol)

19. glycerol-3-phosphate acyltransferase (C18_0), EC 2.3.1.15
   Octadecanoyl-ACP (n-C18_0ACP) + Glycerol 3-phosphate → acyl carrier protein + 1-octadecanoyl-sn-glycerol 3-phosphate  (cytosol)

20. 1-octadecanoyl-sn-glycerol 3-phosphate O-acyltransferase (n-C18_0), EC 2.3.1.51
   1-octadecanoyl-sn-glycerol 3-phosphate + Octadecanoyl-ACP (n-C18_0ACP) → acyl carrier protein + 1,2-dioctadecanoyl-sn-glycerol 3-phosphate  (cytosol)

21. Phosphatidate phosphatase (n-C18_0)
   H2O + 1,2-dioctadecanoyl-sn-glycerol 3-phosphate → Phosphate + 1,2-Diacyl-sn-glycerol (dioctadecanoyl, n-C18_0)  (cytosol)

22. CDP-diacylglycerol synthetase (n-C18_0), EC 2.7.7.41
   H+ + 1,2-dioctadecanoyl-sn-glycerol 3-phosphate + CTP → Diphosphate + CDP-1,2-dioctadecanoylglycerol  (cytosol)

23. Phosphatidylglycerol synthase (n-C18_0), EC 2.7.8.5
   CDP-1,2-dioctadecanoylglycerol + Glycerol 3-phosphate → H+ + CMP + Phosphatidylglycerophosphate (dioctadecanoyl, n-C18_0)  (cytosol)

24. phosphatidylglycerol phosphate phosphatase (n-C18_0), EC 3.1.3.27
   H2O + Phosphatidylglycerophosphate (dioctadecanoyl, n-C18_0) → Phosphate + Phosphatidylglycerol (dioctadecanoyl, n-C18_0)  (cytosol)

Subsystem: Glycerophospholipid metabolism